One subsystem of AGORA 1.03 Prevotella buccae ATCC 33574, a genome-scale metabolic model of Prevotella buccae ATCC 33574: 13 reactions and 17 genes.

reaction | equation | compartment | EC | gene rule | PMID
D-Fructose 1-Phosphate D-Glyceraldehyde-3-Phosphate-Lyase | D-Fructose 1-phosphate ⇌ Dihydroxyacetone phosphate + D-Glyceraldehyde | cytosol | 4.1.2.13 | g.3531.peg.794 | -
Rhamnulose-1-phosphate aldolase | L-Rhamnulose 1-phosphate ⇌ Dihydroxyacetone phosphate + (S)-lactaldehyde | cytosol | 4.1.2.19 | g.3531.peg.2001 | -
Hexokinase (D-Mannose:ATP) | ATP + D-Mannose → ADP + H+ + D-Mannose 6-phosphate | cytosol | 2.7.1.1, 2.7.1.7 | - | -
Mannose-6-Phosphate Isomerase | D-Mannose 6-phosphate ⇌ D-Fructose 6-phosphate | cytosol | 5.3.1.8 | g.3531.peg.2289 or g.3531.peg.104 | -
UTP:D-Fructose-6-Phosphate 1-Phosphotransferase | D-Fructose 6-phosphate + UTP → D-Fructose 1,6-bisphosphate + H+ + UDP | cytosol | - | g.3531.peg.893 or g.3531.peg.17 | -
Phosphomannomutase | D-Mannose 1-phosphate ⇌ D-Mannose 6-phosphate | cytosol | 5.4.2.8 | g.3531.peg.2314 | -
Mannose-1-Phosphate Guanylyltransferase (GDP) | GDP + H+ + D-Mannose 1-phosphate → GDP-alpha-D-mannose(2-) + phosphate | cytosol | 2.7.7.22 | (g.3531.peg.1578 or g.3531.peg.1282) or (g.3531.peg.1282 or g.3531.peg.1578) | -
GDP-D-Mannose Dehydratase | GDP-alpha-D-mannose(2-) → GDP-4-dehydro-6-deoxy-alpha-D-mannose(2-) + H2O | cytosol | 4.2.1.47 | g.3531.peg.1174 | -
GDP-L-Fucose Synthase | GDP-4-dehydro-6-deoxy-alpha-D-mannose(2-) + H+ + NADPH → GDP-L-fucose(2-) + NADP+ | cytosol | 1.1.1.271 | g.3531.peg.1883 | -
L-rhamnose isomerase | L-Rhamnose ⇌ L-Rhamnulose | cytosol | 5.3.1.14 | g.3531.peg.2535 or g.3531.peg.2535 | -
rhamnulokinase | ATP + L-Rhamnulose → ADP + H+ + L-Rhamnulose 1-phosphate | cytosol | 2.7.1.5 | g.3531.peg.2322 | -
xylose isomerase | D-glucose ⇌ D-Fructose | cytosol | 5.3.1.5 | g.3531.peg.1071 or g.3531.peg.274 | -
Hexokinase (D-Fructose:ATP) | ATP + D-Fructose → ADP + D-Fructose 6-phosphate + H+ | cytosol | 2.7.1.1, 2.7.1.4 | g.3531.peg.1458 or g.3531.peg.2662 | -

Genes: g.3531.peg.794, g.3531.peg.1883, g.3531.peg.1174, g.3531.peg.1458, g.3531.peg.2662, g.3531.peg.1578, g.3531.peg.1282, g.3531.peg.2289, g.3531.peg.104, g.3531.peg.2314, g.3531.peg.2535, g.3531.peg.2322, g.3531.peg.2001, g.3531.peg.1071, g.3531.peg.274, g.3531.peg.893, g.3531.peg.17

Subsystem: Fructose and mannose metabolism